AGORA 1.03 Streptococcus uberis 0140J: Pentose phosphate pathway
Organism: Streptococcus uberis 0140J
18 reactions and 25 genes.

1. Deoxyribokinase (DRBK), EC 2.7.1.15
   ATP + 2-deoxy-D-ribose -> 2-deoxy-D-ribose 5-phosphate(2-) + ADP + H+  (cytosol)
   Genes: g.405.peg.671

2. 2-Deoxy-D-ribose-5-phosphate acetaldehyde-lyase (DRPAr)
   2-deoxy-D-ribose 5-phosphate(2-) <-> acetaldehyde + Glyceraldehyde 3-phosphate  (cytosol)
   Genes: g.405.peg.1466

3. 2-dehydro-3-deoxy-D-gluconate-6-phosphate (EDA_R)
   2-Dehydro-3-deoxy-D-gluconate 6-phosphate <-> Glyceraldehyde 3-phosphate + pyruvate  (cytosol)
   Genes: 218495.3.peg.1100 or 218495.3.peg.1466

4. Transaldolase (TALA), EC 2.2.1.2
   Glyceraldehyde 3-phosphate + Sedoheptulose 7-phosphate <-> D-Erythrose 4-phosphate + D-Fructose 6-phosphate  (cytosol)
   Genes: 218495.3.peg.1310 or 218495.3.peg.139 or 218495.3.peg.252

5. Sedoheptulose 1,7-bisphosphate D-glyceraldehyde-3-phosphate-lyase (FBA3), EC 4.1.2, 4.1.2.13
   Sedoheptulose 1,7-bisphosphate <-> Dihydroxyacetone phosphate + D-Erythrose 4-phosphate  (cytosol)
   Genes: g.405.peg.1093

6. Transketolase (TKT2), EC 2.2.1.1
   D-Erythrose 4-phosphate + D-xylulose 5-phosphate(2-) <-> D-Fructose 6-phosphate + Glyceraldehyde 3-phosphate  (cytosol)
   Genes: 218495.3.peg.1309 or 218495.3.peg.1614 or 218495.3.peg.1615 or 218495.3.peg.253

7. Transketolase (TKT1), EC 2.2.1.1
   alpha-D-Ribose 5-phosphate + D-xylulose 5-phosphate(2-) <-> Glyceraldehyde 3-phosphate + Sedoheptulose 7-phosphate  (cytosol)
   Genes: 218495.3.peg.1309 or 218495.3.peg.1614 or 218495.3.peg.1615 or 218495.3.peg.253

8. ATPSedoheptulose 7-phosphate 1-phosphotransferase (PFK_3), EC 2.7.1, 2.7.1.11
   ATP + Sedoheptulose 7-phosphate -> ADP + H+ + Sedoheptulose 1,7-bisphosphate  (cytosol)
   Genes: g.405.peg.1189 or g.405.peg.63

9. 2-Deoxy-D-Ribose 1-Phosphate 1, 5-Phosphomutase Ec:5.4.2.7 (r0570)
   2-Deoxy-D-ribose 1-phosphate <-> 2-deoxy-D-ribose 5-phosphate(2-)  (cytosol)
   Genes: g.405.peg.46

10. gluconokinase (GNK), EC 2.7.1.12
   ATP + D-gluconate -> 6-Phospho-D-gluconate + ADP + H+  (cytosol)
   Genes: g.405.peg.74 or g.405.peg.74

11. Phosphogluconate Dehydrogenase (GND), EC 1.1.1.351, 1.1.1.44
   6-Phospho-D-gluconate + NADP+ -> CO2 + NADPH + D-ribulose 5-phosphate(2-)  (cytosol)
   Genes: 218495.3.peg.171

12. Ribulose 5-Phosphate 3-Epimerase (RPE), EC 5.1.3.1
   D-ribulose 5-phosphate(2-) <-> D-xylulose 5-phosphate(2-)  (cytosol)
   Genes: g.405.peg.369 or g.405.peg.972

13. Ribose-5-Phosphate Isomerase (RPI), EC 5.3.1.6
   alpha-D-Ribose 5-phosphate <-> D-ribulose 5-phosphate(2-)  (cytosol)
   Genes: 218495.3.peg.954

14. phosphogluconate dehydrogenase, NAD-dependent (GND2)
   6-Phospho-D-gluconate + NAD+ -> CO2 + NADH + D-ribulose 5-phosphate(2-)  (cytosol)
   Genes: g.405.peg.48

15. 6-Phosphogluconolactonase (PGL), EC 3.1.1.31
   6-phospho-D-glucono-1,5-lactone + H2O -> 6-Phospho-D-gluconate + H+  (cytosol)
   Genes: 218495.3.peg.1018

16. Phosphopentomutase (PPM), EC 5.4.2, 5.4.2.2, 5.4.2.7
   alpha-D-Ribose 1-phosphate <-> alpha-D-Ribose 5-phosphate  (cytosol)
   Genes: g.405.peg.46 or g.405.peg.1511

17. Phosphoribosylpyrophosphate Synthetase (PRPPS), EC 2.7.6.1
   ATP + alpha-D-Ribose 5-phosphate <-> AMP + H+ + 5-Phospho-alpha-D-ribose 1-diphosphate  (cytosol)
   Genes: g.405.peg.1752 or g.405.peg.785

18. Ribokinase (RBK), EC 2.7.1.15
   ATP + D-ribose -> ADP + H+ + alpha-D-Ribose 5-phosphate  (cytosol)
   Genes: g.405.peg.671